A KEGG organism pathway
Organism: Citrobacter freundii complex sp. CFNIH3 (Prokaryotes > Bacteria > Enterobacteria > Citrobacter)
Derived from the reference map by orthology, which does not show that the pathway is active here.

Reaction sequence 1
1) Pyruvate => (S)-2-Acetolactate. (S)-2-Acetolactate + CO2 <=> 2 Pyruvate (R00226, EC 2.2.1.6). Catalysed by acetolactate synthase I/II/III large subunit: C2U38_03735, C2U38_25730, ilvB (C2U38_26150); acetolactate synthase I/III small subunit: C2U38_03740, ilvN (C2U38_26155); acetolactate synthase II small subunit: C2U38_25725.
2) (S)-2-Acetolactate <=> 3-Hydroxy-3-methyl-2-oxobutanoic acid (R05071, EC 1.1.1.86). Catalysed by ketol-acid reductoisomerase: C2U38_25695.
3) 3-Hydroxy-3-methyl-2-oxobutanoic acid <=> (R)-2,3-Dihydroxy-3-methylbutanoate. (R)-2,3-Dihydroxy-3-methylbutanoate + NADP+ <=> 3-Hydroxy-3-methyl-2-oxobutanoic acid + NADPH + H+ (R04440, EC 1.1.1.86). Catalysed by ketol-acid reductoisomerase: C2U38_25695.
- Alternative to steps 2-3: (S)-2-Acetolactate => (R)-2,3-Dihydroxy-3-methylbutanoate. (R)-2,3-Dihydroxy-3-methylbutanoate + NADP+ <=> (S)-2-Acetolactate + NADPH + H+ (R04439, EC 1.1.1.86). Catalysed by ketol-acid reductoisomerase: C2U38_25695.
4) (R)-2,3-Dihydroxy-3-methylbutanoate => 3-Methyl-2-oxobutanoic acid. (R)-2,3-Dihydroxy-3-methylbutanoate <=> 3-Methyl-2-oxobutanoic acid + H2O (R04441, EC 4.2.1.9). Catalysed by dihydroxy-acid dehydratase: C2U38_25715.
5) 3-Methyl-2-oxobutanoic acid => L-Valine. L-Valine + 2-Oxoglutarate <=> 3-Methyl-2-oxobutanoic acid + L-Glutamate (R01214, EC 2.6.1.42). Catalysed by branched-chain amino acid aminotransferase: C2U38_25720.
6) New starting compound: 2-Oxobutanoate => (S)-2-Aceto-2-hydroxybutanoate. Pyruvate + 2-Oxobutanoate <=> (S)-2-Aceto-2-hydroxybutanoate + CO2 (R08648, EC 2.2.1.6). Catalysed by acetolactate synthase I/II/III large subunit: C2U38_03735, C2U38_25730, ilvB; acetolactate synthase I/III small subunit: C2U38_03740, ilvN; acetolactate synthase II small subunit: C2U38_25725.
7) (S)-2-Aceto-2-hydroxybutanoate <=> (R)-3-Hydroxy-3-methyl-2-oxopentanoate (R05069, EC 1.1.1.86). Catalysed by ketol-acid reductoisomerase: C2U38_25695.
8) (R)-3-Hydroxy-3-methyl-2-oxopentanoate <=> (R)-2,3-Dihydroxy-3-methylpentanoate. (R)-2,3-Dihydroxy-3-methylpentanoate + NADP+ <=> (R)-3-Hydroxy-3-methyl-2-oxopentanoate + NADPH + H+ (R05068, EC 1.1.1.86). Catalysed by ketol-acid reductoisomerase: C2U38_25695.
9) (R)-2,3-Dihydroxy-3-methylpentanoate => (S)-3-Methyl-2-oxopentanoic acid. (R)-2,3-Dihydroxy-3-methylpentanoate <=> (S)-3-Methyl-2-oxopentanoic acid + H2O (R05070, EC 4.2.1.9). Catalysed by dihydroxy-acid dehydratase: C2U38_25715.
10) (S)-3-Methyl-2-oxopentanoic acid => L-Isoleucine. L-Isoleucine + 2-Oxoglutarate <=> (S)-3-Methyl-2-oxopentanoic acid + L-Glutamate (R02199, EC 2.6.1.42). Catalysed by branched-chain amino acid aminotransferase: C2U38_25720.

Reaction sequence 2
1) 3-Methyl-2-oxobutanoic acid + Acetyl-CoA => alpha-Isopropylmalate. alpha-Isopropylmalate + CoA <=> Acetyl-CoA + 3-Methyl-2-oxobutanoic acid + H2O (R01213, EC 2.3.3.13). Catalysed by 2-isopropylmalate synthase: C2U38_03720.
2) alpha-Isopropylmalate <=> (2R,3S)-3-Isopropylmalate. alpha-Isopropylmalate <=> 2-Isopropylmaleate + H2O (R03968, EC 4.2.1.33). Catalysed by 3-isopropylmalate/(R)-2-methylmalate dehydratase large subunit: leuC (C2U38_03710); 3-isopropylmalate/(R)-2-methylmalate dehydratase small subunit: leuD (C2U38_03705). Then: (2R,3S)-3-Isopropylmalate <=> 2-Isopropylmaleate + H2O (R04001, EC 4.2.1.33). Catalysed by 3-isopropylmalate/(R)-2-methylmalate dehydratase large subunit: leuC; 3-isopropylmalate/(R)-2-methylmalate dehydratase small subunit: leuD.
3) (2R,3S)-3-Isopropylmalate => 4-Methyl-2-oxopentanoate. (2R,3S)-3-Isopropylmalate + NAD+ <=> (2S)-2-Isopropyl-3-oxosuccinate + NADH + H+ (R04426, EC 1.1.1.85). Catalysed by 3-isopropylmalate dehydrogenase: leuB (C2U38_03715). Then: 4-Methyl-2-oxopentanoate + CO2 <=> (2S)-2-Isopropyl-3-oxosuccinate (R01652). Non-enzymatic.

Reaction sequence 3 (genes listed for only part of it)
1) Pyruvate => (R)-2-Methylmalate. Reaction R07399. No gene is listed for this step.
2) (R)-2-Methylmalate => 2-Methylmaleate. (R)-2-Methylmalate <=> 2-Methylmaleate + H2O (R03896, EC 4.2.1.35). Catalysed by 3-isopropylmalate/(R)-2-methylmalate dehydratase large subunit: leuC; 3-isopropylmalate/(R)-2-methylmalate dehydratase small subunit: leuD.
3) 2-Methylmaleate => D-erythro-3-Methylmalate. 2-Methylmaleate + H2O <=> D-erythro-3-Methylmalate (R03898, EC 4.2.1.35). Catalysed by 3-isopropylmalate/(R)-2-methylmalate dehydratase large subunit: leuC; 3-isopropylmalate/(R)-2-methylmalate dehydratase small subunit: leuD.
4) D-erythro-3-Methylmalate => 2-Oxobutanoate. 2-Oxobutanoate + CO2 + NADH + H+ <=> D-erythro-3-Methylmalate + NAD+ (R00994, EC 1.1.1.85). Catalysed by 3-isopropylmalate dehydrogenase: leuB.

Further reactions
- L-Threonine => 2-Oxobutanoate. L-Threonine <=> 2-Oxobutanoate + Ammonia (R00996, EC 4.3.1.19). Catalysed by threonine dehydratase: C2U38_22505, ilvA (C2U38_25710).
- 3-Methyl-2-oxobutanoic acid <=> L-Valine. L-Valine + Pyruvate <=> 3-Methyl-2-oxobutanoic acid + L-Alanine (R01215, EC 2.6.1.66). Catalysed by valine--pyruvate aminotransferase: C2U38_26750; alanine-synthesizing transaminase: C2U38_16945.
- L-Leucine <=> 4-Methyl-2-oxopentanoate. L-Leucine + 2-Oxoglutarate <=> 4-Methyl-2-oxopentanoate + L-Glutamate (R01090, EC 2.6.1.42). Catalysed by branched-chain amino acid aminotransferase: C2U38_25720.

Name of this pathway: Valine, leucine and isoleucine biosynthesis - Citrobacter freundii complex sp. CFNIH3
KEGG pathway cfq00290
Class: Metabolism > Amino acid metabolism

Modules complete in this genome
- Valine/isoleucine biosynthesis, pyruvate => valine / 2-oxobutanoate => isoleucine (M00019)
- Isoleucine biosynthesis, threonine => 2-oxobutanoate => isoleucine (M00570)
- Leucine biosynthesis, 2-oxoisovalerate => 2-oxoisocaproate (M00432)
